KBase model GCF_000015885.1: Nicotinate and nicotinamide metabolism
Organism: Actinobacillus pleuropneumoniae serovar 5b str. L20
13 reactions and 9 genes.
The model file names no subsystems; reactions are grouped by the subsystem or pathway that their identifiers have in BiGG, VMH, KEGG or MetaCyc, so a group may be only a fragment of its pathway.

reaction | equation | compartment | EC | gene rule | PMID
NADPH:NAD+ oxidoreductase (B-specific) | NAD + NADPH ⇌ NADH + NADP | cytosol | 1.6.1.1, 1.6.1.2, 1.6.1.3 | APL_RS04410 or APL_RS04405 | -
ATP:NAD+ 2'-phosphotransferase | ATP + NAD ⇌ NADP + ADP + H+ | cytosol | 2.7.1.23 | APL_RS01085 | -
L-aspartate:NAD+ oxidoreductase (deaminating) | NAD + L-Aspartate → NADH + 2 H+ + Iminoaspartate | cytosol | 1.4.1.21 | - | -
glycerone phosphate:iminosuccinate alkyltransferase (cyclizing) | Glycerone-phosphate + Iminoaspartate → 2 H2O + Phosphate + Quinolinate | cytosol | 2.5.1.72 | - | -
Nicotinate-nucleotide:pyrophosphate phosphoribosyltransferase (carboxylating) | H+ + PRPP + Quinolinate → CO2 + PPi + Nicotinate ribonucleotide | cytosol | 2.4.2.19 | - | -
Nicotinate D-ribonucleotide phosphohydrolase | H2O + Nicotinate ribonucleotide → Phosphate + Nicotinate D-ribonucleoside | cytosol | 3.1.3.5 | APL_RS09275 and APL_RS04005 | -
Nicotinate D-ribonucleoside:orthophosphate ribosyltransferase | Phosphate + Nicotinate D-ribonucleoside ⇌ H+ + Niacin + Ribose 1-phosphate | cytosol | 2.4.2.1 | APL_RS05305 | -
Nicotinamide amidohydrolase | NH3 + Niacin → H2O + Nicotinamide | cytosol | 3.5.1.19, 3.5.1.4 | - | -
nicotinamide-D-ribonucleotide:diphosphate phospho-alpha-D-ribosyltransferase | PPi + Nicotinamide ribonucleotide ⇌ PRPP + Nicotinamide | cytosol | 2.4.2.12 | APL_RS03385 and APL_RS03390 | -
N-Ribosylnicotinamide:orthophosphate ribosyltransferase | Phosphate + N-Ribosylnicotinamide ⇌ H+ + Nicotinamide + Ribose 1-phosphate | cytosol | 2.4.2.1 | APL_RS05305 | -
Nicotinamide ribonucleotide phosphohydrolase | H2O + Nicotinamide ribonucleotide → Phosphate + N-Ribosylnicotinamide | cytosol | 3.1.3.5 | APL_RS09275 and APL_RS04005 | -
ATP:N-ribosylnicotinamide 5'-phosphotransferase | ATP + N-Ribosylnicotinamide ⇌ ADP + H+ + Nicotinamide ribonucleotide | cytosol | 2.7.1.22 | APL_RS00230 | -
ATP:nicotinamide-nucleotide adenylyltransferase | ATP + Nicotinamide ribonucleotide ⇌ NAD + PPi | cytosol | 2.7.7.1, 2.7.7.18 | APL_RS00230 | -

Genes: APL_RS09275, APL_RS04005, APL_RS03385, APL_RS03390, APL_RS05305, APL_RS00230, APL_RS04410, APL_RS04405, APL_RS01085